De Novo Triacylglycerol Biosynthesis TG(18:0/22:5(4Z,7Z,10Z,13Z,16Z)/22:5(4Z,7Z,10Z,13Z,16Z)) (SMP0090103, PW091123)

Organism: Rattus norvegicus
Category: Metabolite Pathway / Metabolic
Propagated by homology from SMP0018712

Description
A triglyceride (TG, triacylglycerol, TAG, or triacylglyceride) is an ester derived from glycerol and three fatty acids. Triglycerides are the main constituents of body fat in humans and other animals, as well as vegetable fat. They are also present in the blood to enable the bidirectional transference of adipose fat and blood glucose from the liver, and are a major component of human skin oils (Wikipedia). De novo biosynthesis of triglycerides is also known as the phosphatidic acid pathway, and it is mainly associated with the liver and adipose tissue. All membrane-localized enzymes are coloured dark green in the image. First, dihydroxyacetone phosphate (or glycerone phosphate) from glycolysis is used by the cytosolic enzyme glycerol-3-phosphate dehydrogenase [NAD(+)] to synthesize sn-glycerol 3-phosphate. Second, the mitochondrial outer membrane enzyme glycerol-3-phosphate acyltransferase esterifies an acyl-group to the sn-1 position of sn-glycerol 3-phosphate to form 1-acyl-sn-glycerol 3-phosphate (lysophosphatidic acid or LPA). The next three steps are localized to the endoplasmic reticulum membrane. The enzyme 1-acyl-sn-glycerol-3-phosphate acyltransferase converts LPA into phosphatidic acid (1,2-diacyl-sn-glycerol 3-phosphate) by esterifying an acyl-group to the sn-2 position of the glycerol backbone. Next, magnesium-dependent phosphatidate phosphatase catalyzes the conversion of phosphatidic acid into diacylglycerol. Last, the enzyme diacylglycerol O-acyltransferase synthesizes triacylglycerol from diacylglycerol and a fatty acyl-CoA.

Proteins
Glycerol-3-phosphate dehydrogenase [NAD(+)] (Gpd1l, D3ZAP9); Glycerol-3-phosphate acyltransferase 2, mitochondrial (Gpat2, D3ZI76); 1-acylglycerol-3-phosphate O-acyltransferase 1; Lipin 2; Diacylglycerol O-acyltransferase 1 (Dgat1, Q9ERM3)

Metabolites
Coenzyme A; DG(18:0/22:5(4Z,7Z,10Z,13Z,16Z)/0:0); Dihydroxyacetone phosphate; Glycerol 3-phosphate; Hydrogen Ion; LPA(18:0/0:0); NAD; NADH; Osbondoyl-CoA; PA(18:0/22:5(4Z,7Z,10Z,13Z,16Z)); Phosphate; Stearoyl-CoA; TG(18:0/22:5(4Z,7Z,10Z,13Z,16Z)/22:5(4Z,7Z,10Z,13Z,16Z)); Water

Reactions and transport
1. NADH + Dihydroxyacetone phosphate + Hydrogen Ion => NAD + Glycerol 3-phosphate; enzyme: Glycerol-3-phosphate dehydrogenase [NAD(+)], cytoplasmic (Gpd1l)
2. Stearoyl-CoA + Glycerol 3-phosphate => Coenzyme A + LPA(18:0/0:0); enzyme: Glycerol-3-phosphate acyltransferase 2, mitochondrial (Gpat2)
3. Transport: LPA(18:0/0:0) [Mitochondrial Outer Membrane] => LPA(18:0/0:0) [Endoplasmic Reticulum Membrane]
4. Osbondoyl-CoA + LPA(18:0/0:0) => Coenzyme A + PA(18:0/22:5(4Z,7Z,10Z,13Z,16Z)); enzyme: 1-acylglycerol-3-phosphate O-acyltransferase 1
5. Water + PA(18:0/22:5(4Z,7Z,10Z,13Z,16Z)) => Phosphate + DG(18:0/22:5(4Z,7Z,10Z,13Z,16Z)/0:0); enzyme: Lipin 2
6. Osbondoyl-CoA + DG(18:0/22:5(4Z,7Z,10Z,13Z,16Z)/0:0) => Coenzyme A + TG(18:0/22:5(4Z,7Z,10Z,13Z,16Z)/22:5(4Z,7Z,10Z,13Z,16Z)); enzyme: Diacylglycerol O-acyltransferase (Dgat1)

Linked pathways
Glycolysis via Dihydroxyacetone phosphate

References
PMID 15057822, PMID 22673903